Path2Models BMID000000140480: Glucosinolate biosynthesis
Organism: Streptococcus suis ST3
3 reactions and 3 genes.
The model assigns no subsystems; reactions are grouped by the KEGG pathway of their KEGG reaction, so a group may be only a fragment of its pathway. Arrows are two-way because the pipeline did not curate directions.

1. L-Valine:2-oxoglutarate aminotransferase, EC 2.6.1.42, 2.6.1.6
   3-methyl-2-oxobutanoate + L-glutamate <=> L-valine zwitterion + 2-oxoglutarate  (intracellular)
   Genes: SSUST3_0905 or SSUST3_0357 or MetaCyc_GHXD_932_MONOMER

2. L-Isoleucine:2-oxoglutarate aminotransferase, EC 2.6.1.42, 2.6.1.67
   2-oxoglutarate + L-isoleucine zwitterion <=> (S)-3-methyl-2-oxovalerate + L-glutamate  (intracellular)
   Genes: SSUST3_0905 or MetaCyc_GHXD_932_MONOMER

3. L-Leucine:2-oxoglutarate aminotransferase, EC 2.6.1.42, 2.6.1.6, 2.6.1.67
   4-methyl-2-oxopentanoate + L-glutamate <=> L-leucine zwitterion + 2-oxoglutarate  (intracellular)
   Genes: SSUST3_0905 or MetaCyc_GHXD_932_MONOMER